Pathway: Pinene, camphor and geraniol degradation - Rhodopseudomonas palustris HaA2
KEGG pathway rpb00907
Organism: Rhodopseudomonas palustris HaA2 (Prokaryotes > Bacteria > Alphaproteobacteria > Rhodopseudomonas)
Genes are placed on KEGG's reference pathway by orthology. The organism may not use every step.
Class: Metabolism > Metabolism of terpenoids and polyketides

## Reactions
Geranoyl-CoA => 3-(4-Methylpent-3-en-1-yl)pent-2-enedioyl-CoA. ATP + Geranoyl-CoA + HCO3- <=> ADP + Orthophosphate + 3-(4-Methylpent-3-en-1-yl)pent-2-enedioyl-CoA (R03494, EC 6.4.1.5). Catalysed by geranyl-CoA carboxylase alpha subunit: RPB_3259; geranyl-CoA carboxylase beta subunit: RPB_3260.
3-Hydroxy-3-(4-methylpent-3-en-1-yl)glutaryl-CoA => 7-Methyl-3-oxo-6-octenoyl-CoA. 3-Hydroxy-3-(4-methylpent-3-en-1-yl)glutaryl-CoA <=> 7-Methyl-3-oxo-6-octenoyl-CoA + Acetate (R08090, EC 4.1.3.4). Catalysed by hydroxymethylglutaryl-CoA lyase: RPB_2932.
7-Methyl-3-oxo-6-octenoyl-CoA => 5-Methylhex-4-enoyl-CoA. 7-Methyl-3-oxo-6-octenoyl-CoA + CoA <=> 5-Methylhex-4-enoyl-CoA + Acetyl-CoA (R08091, EC 2.3.1.16). Catalysed by acetyl-CoA acyltransferase: RPB_1682, RPB_1748.
(2E)-5-Methylhexa-2,4-dienoyl-CoA => 3-Hydroxy-5-methylhex-4-enoyl-CoA. (2E)-5-Methylhexa-2,4-dienoyl-CoA + H2O <=> 3-Hydroxy-5-methylhex-4-enoyl-CoA (R08093, EC 4.2.1.17). Catalysed by enoyl-CoA hydratase: RPB_3557; 3-hydroxyacyl-CoA dehydrogenase / enoyl-CoA hydratase / 3-hydroxybutyryl-CoA epimerase: RPB_4604.
3-Hydroxy-5-methylhex-4-enoyl-CoA => 5-Methyl-3-oxo-4-hexenoyl-CoA. 3-Hydroxy-5-methylhex-4-enoyl-CoA + NAD+ <=> 5-Methyl-3-oxo-4-hexenoyl-CoA + NADH + H+ (R08094, EC 1.1.1.35). Catalysed by 3-hydroxyacyl-CoA dehydrogenase / enoyl-CoA hydratase / 3-hydroxybutyryl-CoA epimerase: RPB_4604.
5-Methyl-3-oxo-4-hexenoyl-CoA => 3-Methylcrotonyl-CoA. 5-Methyl-3-oxo-4-hexenoyl-CoA + CoA <=> 3-Methylcrotonyl-CoA + Acetyl-CoA (R08095, EC 2.3.1.16). Catalysed by acetyl-CoA acyltransferase: RPB_1682, RPB_1748.
cis-2-Methyl-5-isopropylhexa-2,5-dienoyl-CoA => 3-Hydroxy-2,6-dimethyl-5-methylene-heptanoyl-CoA. cis-2-Methyl-5-isopropylhexa-2,5-dienoyl-CoA + H2O <=> 3-Hydroxy-2,6-dimethyl-5-methylene-heptanoyl-CoA (R06411, EC 4.2.1.17). Catalysed by enoyl-CoA hydratase: RPB_3557; 3-hydroxyacyl-CoA dehydrogenase / enoyl-CoA hydratase / 3-hydroxybutyryl-CoA epimerase: RPB_4604.
trans-2-Methyl-5-isopropylhexa-2,5-dienoyl-CoA => 3-Hydroxy-2,6-dimethyl-5-methylene-heptanoyl-CoA. trans-2-Methyl-5-isopropylhexa-2,5-dienoyl-CoA + H2O <=> 3-Hydroxy-2,6-dimethyl-5-methylene-heptanoyl-CoA (R06412, EC 4.2.1.17). Catalysed by enoyl-CoA hydratase: RPB_3557; 3-hydroxyacyl-CoA dehydrogenase / enoyl-CoA hydratase / 3-hydroxybutyryl-CoA epimerase: RPB_4604.
Links (R)-(+)-Citronellal and Citronellate. (R)-(+)-Citronellal + NAD+ + H2O <=> Citronellate + NADH + H+ (R08087, EC 1.2.1.-). Catalysed by citronellol/citronellal dehydrogenase: RPB_0022.
Citronellyl-CoA => Geranoyl-CoA. Citronellyl-CoA + Acceptor <=> Geranoyl-CoA + Reduced acceptor (R08089, EC 1.3.99.-). Catalysed by citronellyl-CoA dehydrogenase: RPB_3266.
Links (S)-(-)-Citronellal and Citronellate. (S)-(-)-Citronellal + NAD+ + H2O <=> Citronellate + NADH + H+ (R08096, EC 1.2.1.-). Catalysed by citronellol/citronellal dehydrogenase: RPB_0022.
Links beta-Citronellol and (R)-(+)-Citronellal. beta-Citronellol + NAD+ <=> (R)-(+)-Citronellal + NADH + H+ (R10125, EC 1.1.1.-). Catalysed by citronellol/citronellal dehydrogenase: RPB_0022.
Links (-)-Citronellol and (S)-(-)-Citronellal. (-)-Citronellol + NAD+ <=> (S)-(-)-Citronellal + NADH + H+ (R10126, EC 1.1.1.-). Catalysed by citronellol/citronellal dehydrogenase: RPB_0022.
